One subsystem of AGORA 1.03 Lactobacillus johnsonii NCC 533, a genome-scale metabolic model of Lactobacillus johnsonii NCC 533: 7 reactions and 1 gene.

reaction | equation | compartment | EC | gene rule | PMID
3-deoxy-D-arabino-heptulosonate 7-phosphate synthetase | D-Erythrose 4-phosphate + Water + Phosphoenolpyruvate -> 2-Dehydro-3-deoxy-D-arabino-heptonate 7-phosphate + hydrogenphosphate | cytosol | 2.5.1.54 | - | -
3-dehydroquinate synthase | 2-Dehydro-3-deoxy-D-arabino-heptonate 7-phosphate -> 3-Dehydroquinate + hydrogenphosphate | cytosol | 4.2.3.4 | - | -
3-dehydroquinate dehydratase, irreversible | 3-Dehydroquinate -> 3-Dehydroshikimate + Water | cytosol | 4.2.1.10 | 257314.11.peg.1783 | -
shikimate dehydrogenase | 3-Dehydroshikimate + proton + Nicotinamide adenine dinucleotide phosphate - reduced <-> Nicotinamide adenine dinucleotide phosphate + Shikimate | cytosol | 1.1.1.25, 1.1.1.282 | - | -
shikimate kinase | ATP + Shikimate -> ADP + proton + Shikimate 5-phosphate | cytosol | 2.7.1.71 | - | -
3-phosphoshikimate 1-carboxyvinyltransferase | Phosphoenolpyruvate + Shikimate 5-phosphate <-> 5-O-(1-Carboxyvinyl)-3-phosphoshikimate + hydrogenphosphate | cytosol | 2.5.1.19 | - | -
chorismate synthase | 5-O-(1-Carboxyvinyl)-3-phosphoshikimate -> chorismate + hydrogenphosphate | cytosol | 4.2.3.5 | - | -

Subsystem: Phenylalanine metabolism